A KEGG organism pathway
Organism: Deinococcus irradiatisoli (Prokaryotes > Bacteria > Deinococcota > Deinococcus)
Derived from the reference map by orthology, which does not show that the pathway is active here.

[Reaction sequence 1]
Step 1: IMP => Xanthosine 5'-phosphate. IMP + NAD+ + H2O <=> Xanthosine 5'-phosphate + NADH + H+ (R01130, EC 1.1.1.205). Catalysed by IMP dehydrogenase: DKM44_10470.
Step 2: Xanthosine 5'-phosphate => GMP. ATP + Xanthosine 5'-phosphate + Ammonia <=> AMP + Diphosphate + GMP (R01230, EC 6.3.5.2). Catalysed by GMP synthase (glutamine-hydrolysing): DKM44_05995. Alternatively: ATP + Xanthosine 5'-phosphate + L-Glutamine + H2O <=> AMP + Diphosphate + GMP + L-Glutamate (R01231, EC 6.3.5.2). Catalysed by GMP synthase (glutamine-hydrolysing): DKM44_05995.
Step 3: GMP <=> GDP. ATP + GMP <=> ADP + GDP (R00332, EC 2.7.4.8). Catalysed by guanylate kinase: DKM44_00070.
Step 4: GDP <=> GTP. ATP + GDP <=> ADP + GTP (R00330, EC 2.7.4.6). Catalysed by nucleoside-diphosphate kinase: DKM44_08150.

[Reaction sequence 2]
Step 1: UMP <=> UDP. ATP + UMP <=> ADP + UDP (R00158, EC 2.7.4.22). Catalysed by uridylate kinase: DKM44_06330.
Step 2: UDP <=> UTP. ATP + UDP <=> ADP + UTP (R00156, EC 2.7.4.6). Catalysed by nucleoside-diphosphate kinase: DKM44_08150.
Step 3: UTP => CTP. ATP + UTP + Ammonia <=> ADP + Orthophosphate + CTP (R00571, EC 6.3.4.2). Catalysed by CTP synthase: pyrG (DKM44_06295). Alternatively: ATP + UTP + L-Glutamine + H2O <=> ADP + Orthophosphate + CTP + L-Glutamate (R00573, EC 6.3.4.2). Catalysed by CTP synthase: pyrG.
Step 4: CTP <=> CDP. ATP + CDP <=> ADP + CTP (R00570, EC 2.7.4.6). Catalysed by nucleoside-diphosphate kinase: DKM44_08150.

[Reaction sequence 3]
Step 1: IMP => N6-(1,2-Dicarboxyethyl)-AMP. GTP + IMP + L-Aspartate <=> GDP + Orthophosphate + N6-(1,2-Dicarboxyethyl)-AMP (R01135, EC 6.3.4.4). Catalysed by adenylosuccinate synthase: DKM44_02760.
Step 2: N6-(1,2-Dicarboxyethyl)-AMP => AMP. N6-(1,2-Dicarboxyethyl)-AMP <=> Fumarate + AMP (R01083, EC 4.3.2.2). Catalysed by adenylosuccinate lyase: DKM44_11580.
Step 3: AMP <=> ADP. ATP + AMP <=> 2 ADP (R00127, EC 2.7.4.3). Catalysed by adenylate kinase: DKM44_01620.
Step 4: ADP <=> ATP. ATP + NDP <=> ADP + Nucleoside triphosphate (R00331, EC 2.7.4.6). Catalysed by nucleoside-diphosphate kinase: DKM44_08150.

[Reaction sequence 4]
Step 1: ADP => dADP. dADP + Thioredoxin disulfide + H2O <=> Thioredoxin + ADP (R02017, EC 1.17.4.1). Catalysed by ribonucleoside-diphosphate reductase alpha chain: DKM44_00760.
Step 2: dADP <=> dATP. ATP + dADP <=> ADP + dATP (R01137, EC 2.7.4.6). Catalysed by nucleoside-diphosphate kinase: DKM44_08150.
Step 3: New starting compound: GDP => dGDP. dGDP + Thioredoxin disulfide + H2O <=> GDP + Thioredoxin (R02019, EC 1.17.4.1). Catalysed by ribonucleoside-diphosphate reductase alpha chain: DKM44_00760.
Step 4: dGDP <=> dGTP. ATP + dGDP <=> ADP + dGTP (R01857, EC 2.7.4.6). Catalysed by nucleoside-diphosphate kinase: DKM44_08150.
Step 5: New starting compound: CDP => dCDP. dCDP + Thioredoxin disulfide + H2O <=> Thioredoxin + CDP (R02024, EC 1.17.4.1). Catalysed by ribonucleoside-diphosphate reductase alpha chain: DKM44_00760.
Step 6: dCDP <=> dCTP. ATP + dCDP <=> ADP + dCTP (R02326, EC 2.7.4.6). Catalysed by nucleoside-diphosphate kinase: DKM44_08150.
Step 7: New starting compound: UDP <=> dUDP. dUDP + Thioredoxin disulfide + H2O <=> Thioredoxin + UDP (R02018, EC 1.17.4.1). Catalysed by ribonucleoside-diphosphate reductase alpha chain: DKM44_00760.
Step 8: dUDP <=> dUTP. ATP + dUDP <=> ADP + dUTP (R02331, EC 2.7.4.6). Catalysed by nucleoside-diphosphate kinase: DKM44_08150.

[Reaction sequence 5 (genes listed for only part of it)]
Step 1: UDP <=> dUDP. Reaction R02018 (DKM44_00760), as in step 7 of reaction sequence 4.
Step 2: dUDP <=> dUTP. Reaction R02331 (DKM44_08150), as in step 8 of reaction sequence 4.
Step 3: dUTP => dUMP. Reaction R02100. No gene is listed for this step.
Step 4: dUMP => dTMP. 5,10-Methylenetetrahydrofolate + dUMP + NADPH + H+ <=> Tetrahydrofolate + dTMP + NADP+ (R06613, EC 2.1.1.148). Catalysed by thymidylate synthase (FAD): thyX (DKM44_07110).
Step 5: dTMP => dTDP. ATP + dTMP <=> ADP + dTDP (R02094, EC 2.7.4.9). Catalysed by dTMP kinase: tmk (DKM44_09145).
Step 6: dTDP <=> dTTP. ATP + dTDP <=> ADP + dTTP (R02093, EC 2.7.4.6). Catalysed by nucleoside-diphosphate kinase: DKM44_08150.

[Reaction sequence 6 (genes listed for only part of it)]
Step 1: AMP => IMP. Reaction R00181. No gene is listed for this step.
Step 2: IMP => Inosine. IMP + H2O <=> Inosine + Orthophosphate (R01126, EC 3.1.3.5). Catalysed by 5'/3'-nucleotidase: DKM44_03525; 5'-nucleotidase / UDP-sugar diphosphatase: DKM44_02840.
Step 3: From the substrate of step 1: AMP => Adenosine. AMP + H2O <=> Adenosine + Orthophosphate (R00183, EC 3.1.3.5). Catalysed by 5'/3'-nucleotidase: DKM44_03525; 5'-nucleotidase / UDP-sugar diphosphatase: DKM44_02840.
Step 4: Adenosine => Inosine. Adenosine + H2O <=> Inosine + Ammonia (R01560, EC 3.5.4.4). Catalysed by purine-nucleoside/S-methyl-5'-thioadenosine phosphorylase / adenosine deaminase: pgeF (DKM44_00585).
Step 5: Inosine <=> Hypoxanthine. Inosine + Orthophosphate <=> Hypoxanthine + alpha-D-Ribose 1-phosphate (R01863, EC 2.4.2.1). Catalysed by purine-nucleoside phosphorylase: deoD (DKM44_06045); purine-nucleoside/S-methyl-5'-thioadenosine phosphorylase / adenosine deaminase: pgeF.
Step 6: Hypoxanthine => Xanthine. Reaction R01768 or R01769. No gene is listed for this step.
Step 7: Xanthine => Urate. Reaction R02103 or R02107. No gene is listed for this step.

[Reaction sequence 7 (genes listed for only part of it)]
Step 1: GMP => Guanosine. GMP + H2O <=> Guanosine + Orthophosphate (R01227, EC 3.1.3.5). Catalysed by 5'/3'-nucleotidase: DKM44_03525; 5'-nucleotidase / UDP-sugar diphosphatase: DKM44_02840.
Step 2: Guanosine <=> Guanine. Guanosine + Orthophosphate <=> Guanine + alpha-D-Ribose 1-phosphate (R02147, EC 2.4.2.1). Catalysed by purine-nucleoside phosphorylase: deoD; purine-nucleoside/S-methyl-5'-thioadenosine phosphorylase / adenosine deaminase: pgeF.
Step 3: Guanine => Xanthine. Reaction R01676. No gene is listed for this step.
Step 4: Xanthine => Urate. Reaction R02103 or R02107. No gene is listed for this step.

[Further reactions]
- Adenine => Hypoxanthine. Adenine + H2O <=> Hypoxanthine + Ammonia (R01244, EC 3.5.4.2). Catalysed by adenine deaminase: DKM44_10000.
- Hypoxanthine => IMP. IMP + Diphosphate <=> Hypoxanthine + 5-Phospho-alpha-D-ribose 1-diphosphate (R01132, EC 2.4.2.8). Catalysed by hypoxanthine phosphoribosyltransferase: hpt (DKM44_10410).
- dGTP => Deoxyguanosine. dGTP + H2O <=> Deoxyguanosine + Triphosphate (R01856, EC 3.1.5.1). Catalysed by dGTPase: DKM44_10140.
- dGMP => Deoxyguanosine. dGMP + H2O <=> Deoxyguanosine + Orthophosphate (R01968, EC 3.1.3.5). Catalysed by 5'/3'-nucleotidase: DKM44_03525; 5'-nucleotidase / UDP-sugar diphosphatase: DKM44_02840.
- Deoxyguanosine <=> Guanine. Deoxyguanosine + Orthophosphate <=> Guanine + 2-Deoxy-D-ribose 1-phosphate (R01969, EC 2.4.2.1). Catalysed by purine-nucleoside phosphorylase: deoD.
- Guanine => GMP. GMP + Diphosphate <=> Guanine + 5-Phospho-alpha-D-ribose 1-diphosphate (R01229, EC 2.4.2.22, 2.4.2.8). Catalysed by hypoxanthine phosphoribosyltransferase: hpt; xanthine phosphoribosyltransferase: xpt (DKM44_10570).
- dGMP <=> dGDP. ATP + dGMP <=> ADP + dGDP (R02090, EC 2.7.4.8). Catalysed by guanylate kinase: DKM44_00070.
- Uracil => UMP. UMP + Diphosphate <=> Uracil + 5-Phospho-alpha-D-ribose 1-diphosphate (R00966, EC 2.4.2.9). Catalysed by uracil phosphoribosyltransferase: DKM44_11785; pyrimidine operon attenuation protein / uracil phosphoribosyltransferase: DKM44_04595.
- UMP => Uridine. UMP + H2O <=> Uridine + Orthophosphate (R00963, EC 3.1.3.5). Catalysed by 5'/3'-nucleotidase: DKM44_03525; 5'-nucleotidase / UDP-sugar diphosphatase: DKM44_02840.
- Uridine => UMP. ATP + Uridine <=> ADP + UMP (R00964, EC 2.7.1.48). Catalysed by uridine kinase: DKM44_02775.
- Uridine => UMP. GTP + Uridine <=> GDP + UMP (R00968, EC 2.7.1.48). Catalysed by uridine kinase: DKM44_02775.
- Uridine <=> Uracil. Uridine + Orthophosphate <=> Uracil + alpha-D-Ribose 1-phosphate (R01876, EC 2.4.2.2). Catalysed by pyrimidine-nucleoside phosphorylase: DKM44_00685.
- CMP => Cytidine. CMP + H2O <=> Cytidine + Orthophosphate (R00511, EC 3.1.3.5). Catalysed by 5'/3'-nucleotidase: DKM44_03525; 5'-nucleotidase / UDP-sugar diphosphatase: DKM44_02840.
- Cytidine => CMP. ATP + Cytidine <=> ADP + CMP (R00513, EC 2.7.1.48). Catalysed by uridine kinase: DKM44_02775.
- CMP <=> CDP. ATP + CMP <=> ADP + CDP (R00512, EC 2.7.4.25). Catalysed by CMP/dCMP kinase: cmk (DKM44_03430).
- Cytidine => CMP. GTP + Cytidine <=> GDP + CMP (R00517, EC 2.7.1.48). Catalysed by uridine kinase: DKM44_02775.
- Cytidine => Uridine. Cytidine + H2O <=> Uridine + Ammonia (R01878, EC 3.5.4.5). Catalysed by cytidine deaminase: cdd (DKM44_10545).
- Cytidine <=> Cytosine. Cytidine + Orthophosphate <=> Cytosine + alpha-D-Ribose 1-phosphate (R02296, EC 2.4.2.2). Catalysed by pyrimidine-nucleoside phosphorylase: DKM44_00685.
- dUMP => dUDP. ATP + dUMP <=> ADP + dUDP (R02098, EC 2.7.4.9). Catalysed by dTMP kinase: tmk.
- dUMP => Deoxyuridine. dUMP + H2O <=> Deoxyuridine + Orthophosphate (R02102, EC 3.1.3.5). Catalysed by 5'/3'-nucleotidase: DKM44_03525; 5'-nucleotidase / UDP-sugar diphosphatase: DKM44_02840.
- Deoxyuridine => dUMP. ATP + Deoxyuridine <=> ADP + dUMP (R02099, EC 2.7.1.21). Catalysed by thymidine kinase: DKM44_06135.
- dCMP => Deoxycytidine. dCMP + H2O <=> Deoxycytidine + Orthophosphate (R01664, EC 3.1.3.5). Catalysed by 5'/3'-nucleotidase: DKM44_03525; 5'-nucleotidase / UDP-sugar diphosphatase: DKM44_02840.
- Deoxycytidine => dCMP. ATP + Deoxycytidine <=> ADP + dCMP (R01666, EC 2.7.1.74). Catalysed by deoxyadenosine/deoxycytidine kinase: DKM44_01090.
- dCMP <=> dCDP. ATP + dCMP <=> ADP + dCDP (R01665, EC 2.7.4.25). Catalysed by CMP/dCMP kinase: cmk.
- Deoxycytidine => Deoxyuridine. Deoxycytidine + H2O <=> Deoxyuridine + Ammonia (R02485, EC 3.5.4.5). Catalysed by cytidine deaminase: cdd.
- dCTP => dUTP. dCTP + H2O <=> dUTP + Ammonia (R02325, EC 3.5.4.13). Catalysed by dCTP deaminase: DKM44_09980.
- dTMP => Thymidine. dTMP + H2O <=> Thymidine + Orthophosphate (R01569, EC 3.1.3.5). Catalysed by 5'/3'-nucleotidase: DKM44_03525; 5'-nucleotidase / UDP-sugar diphosphatase: DKM44_02840.
- Thymidine => dTMP. ATP + Thymidine <=> ADP + dTMP (R01567, EC 2.7.1.21). Catalysed by thymidine kinase: DKM44_06135.
- Thymidine <=> Thymine. Thymidine + Orthophosphate <=> Thymine + 2-Deoxy-D-ribose 1-phosphate (R01570, EC 2.4.2.2). Catalysed by pyrimidine-nucleoside phosphorylase: DKM44_00685.
- dTTP => dTMP. dTTP + H2O <=> dTMP + Diphosphate (R11323, EC 3.6.1.-). Catalysed by nucleoside triphosphate pyrophosphatase: maf (DKM44_06760).
- Adenosine <=> Adenine. Adenosine + Orthophosphate <=> Adenine + alpha-D-Ribose 1-phosphate (R01561, EC 2.4.2.1). Catalysed by purine-nucleoside phosphorylase: deoD; purine-nucleoside/S-methyl-5'-thioadenosine phosphorylase / adenosine deaminase: pgeF.
- Xanthine => Xanthosine 5'-phosphate. Xanthosine 5'-phosphate + Diphosphate <=> Xanthine + 5-Phospho-alpha-D-ribose 1-diphosphate (R02142, EC 2.4.2.22, 2.4.2.8). Catalysed by hypoxanthine phosphoribosyltransferase: hpt; xanthine phosphoribosyltransferase: xpt.
- Xanthosine 5'-phosphate => Xanthosine. Xanthosine 5'-phosphate + H2O <=> Xanthosine + Orthophosphate (R02719, EC 3.1.3.5). Catalysed by 5'/3'-nucleotidase: DKM44_03525; 5'-nucleotidase / UDP-sugar diphosphatase: DKM44_02840.
- Xanthosine <=> Xanthine. Xanthosine + Orthophosphate <=> Xanthine + alpha-D-Ribose 1-phosphate (R02297, EC 2.4.2.1). Catalysed by purine-nucleoside phosphorylase: deoD.
- UTP => UMP. UTP + H2O <=> UMP + Diphosphate (R00662, EC 3.6.1.-). Catalysed by nucleoside triphosphate pyrophosphatase: maf.
- CTP => CMP. CTP + H2O <=> CMP + Diphosphate (R00515, EC 3.6.1.-). Catalysed by nucleoside triphosphate pyrophosphatase: maf.
- XTP => Xanthosine 5'-phosphate. XTP + H2O <=> Xanthosine 5'-phosphate + Diphosphate (R02720, EC 3.6.1.66). Catalysed by XTP/dITP diphosphohydrolase: rdgB (DKM44_08055).
- dIDP <=> dITP. ATP + dIDP <=> ADP + dITP (R03530, EC 2.7.4.6). Catalysed by nucleoside-diphosphate kinase: DKM44_08150.
- dITP => 2'-Deoxyinosine 5'-phosphate. dITP + H2O <=> 2'-Deoxyinosine 5'-phosphate + Diphosphate (R03531, EC 3.6.1.66). Catalysed by XTP/dITP diphosphohydrolase: rdgB.
- 2'-Deoxyinosine 5'-phosphate => Deoxyinosine. 2'-Deoxyinosine 5'-phosphate + H2O <=> Deoxyinosine + Orthophosphate (R12958, EC 3.1.3.5). Catalysed by 5'/3'-nucleotidase: DKM44_03525; 5'-nucleotidase / UDP-sugar diphosphatase: DKM44_02840.
- Deoxyinosine <=> Hypoxanthine. Deoxyinosine + Orthophosphate <=> Hypoxanthine + 2-Deoxy-D-ribose 1-phosphate (R02748, EC 2.4.2.1). Catalysed by purine-nucleoside phosphorylase: deoD.
- IDP <=> ITP. ATP + IDP <=> ADP + ITP (R00722, EC 2.7.4.6). Catalysed by nucleoside-diphosphate kinase: DKM44_08150.
- dAMP <=> dADP. ATP + dAMP <=> ADP + dADP (R01547, EC 2.7.4.3). Catalysed by adenylate kinase: DKM44_01620.
- dAMP => Deoxyadenosine. dAMP + H2O <=> Deoxyadenosine + Orthophosphate (R02088, EC 3.1.3.5). Catalysed by 5'/3'-nucleotidase: DKM44_03525; 5'-nucleotidase / UDP-sugar diphosphatase: DKM44_02840.
- Deoxyadenosine => dAMP. ATP + Deoxyadenosine <=> ADP + dAMP (R02089, EC 2.7.1.76). Catalysed by deoxyadenosine/deoxycytidine kinase: DKM44_01090.
- Deoxyadenosine <=> Adenine. Deoxyadenosine + Orthophosphate <=> Adenine + 2-Deoxy-D-ribose 1-phosphate (R02557, EC 2.4.2.1). Catalysed by purine-nucleoside phosphorylase: deoD.

The pathway described above: Nucleotide metabolism - Deinococcus irradiatisoli
KEGG pathway dez01232
Class: Pathway map

[Modules complete in this genome]
- Adenine ribonucleotide biosynthesis, IMP => ADP,ATP (M00049)
- Guanine ribonucleotide biosynthesis, IMP => GDP,GTP (M00050)
- Pyrimidine ribonucleotide biosynthesis, UMP => UDP/UTP,CDP/CTP (M00052)
